A KEGG organism pathway
Organism: Streptococcus pyogenes MGAS10394 (serotype M6) (Prokaryotes > Bacteria > Bacilli > Streptococcus)
Derived from the reference map by orthology, which does not show that the pathway is active here.

[Genes]
M6_Spy0272: Undecaprenyl-phosphate alpha-N-acetylglucosaminephosphotransferase [K02851; EC 2.7.8.33, 2.7.8.35]

The pathway described above: O-Antigen repeat unit biosynthesis - Streptococcus pyogenes MGAS10394 (serotype M6)
KEGG pathway spa00542
Class: Metabolism > Glycan biosynthesis and metabolism
